Cardiolipin Biosynthesis CL(a-13:0/i-24:0/a-15:0/i-19:0) (SMP0048849, PW049757)

Organism: Homo sapiens
Category: Disease

Description
Cardiolipin (CL) is an important component of the inner mitochondrial membrane where it constitutes about 20% of the total lipid composition. It is essential for the optimal function of numerous enzymes that are involved in mitochondrial energy metabolism. (Wikipedia) Cardiolipin biosynthesis occurs mainly in the mitochondria, but there also exists an alternative synthesis route for CDP-diacylglycerol that takes place in the endoplasmic reticulum. This second route may supplement this pathway. All membrane-localized enzymes are coloured dark green in the image. First, dihydroxyacetone phosphate (or glycerone phosphate) from glycolysis is used by the cytosolic enzyme glycerol-3-phosphate dehydrogenase [NAD(+)] to synthesize sn-glycerol 3-phosphate. Second, the mitochondrial outer membrane enzyme glycerol-3-phosphate acyltransferase esterifies an acyl-group to the sn-1 position of sn-glycerol 3-phosphate to form 1-acyl-sn-glycerol 3-phosphate (lysophosphatidic acid or LPA). Third, the enzyme 1-acyl-sn-glycerol-3-phosphate acyltransferase converts LPA into phosphatidic acid (PA or 1,2-diacyl-sn-glycerol 3-phosphate) by esterifying an acyl-group to the sn-2 position of the glycerol backbone. PA is then transferred to the inner mitochondrial membrane to continue cardiolipin synthesis. Fourth, magnesium-dependent phosphatidate cytidylyltransferase catalyzes the conversion of PA into CDP-diacylglycerol. Fifth, CDP-diacylglycerol--glycerol-3-phosphate 3-phosphatidyltransferase synthesizes phosphatidylglycerophosphate (PGP). Sixth, phosphatidylglycerophosphatase and protein-tyrosine phosphatase dephosphorylates PGP to form phosphatidylglycerol (PG). Last, cardiolipin synthase catalyzes the synthesis of cardiolipin by transferring a phosphatidyl group from a second CDP-diacylglycerol to PG. It requires a divalent metal cation cofactor. Newly synthesized cardiolipins undergo remodeling, a process carried out by the enzyme tafazzin. A mutated tafazzin gene disrupts this post-synthetic remodeling and causes Barth syndrome (BTHS), an X-linked human disease (PMID: 16973164). BTHS patients seem to lack acyl specificity and consequently, many potential cardiolipin species can exist (PMID: 16226238).

Reactions and transport
1. NADH + Dihydroxyacetone phosphate + Hydrogen Ion => NAD + Glycerol 3-phosphate; catalyst: Glycerol-3-phosphate dehydrogenase [NAD(+)], cytoplasmic (GPD1)
2. Anteisotridecanoyl-CoA + Glycerol 3-phosphate => Coenzyme A + LPA(a-13:0/0:0); catalyst: Glycerol-3-phosphate acyltransferase 1, mitochondrial (GPAM)
3. Isotetracosanoyl-CoA + LPA(a-13:0/0:0) => Coenzyme A + PA(a-13:0/i-24:0); catalyst: 1-acyl-sn-glycerol-3-phosphate acyltransferase epsilon (AGPAT5)
4. PA(a-13:0/i-24:0) + Cytidine triphosphate => CDP-DG(a-13:0/i-24:0) + Pyrophosphate; catalyst: Phosphatidate cytidylyltransferase 2 (CDS2); EC 2.7.7.41
5. CDP-DG(a-13:0/i-24:0) + Glycerol 3-phosphate => Cytidine monophosphate + PGP(a-13:0/i-24:0); catalyst: CDP-diacylglycerol--glycerol-3-phosphate 3-phosphatidyltransferase, mitochondrial (PGS1); EC 2.7.8.5
6. Water + PGP(a-13:0/i-24:0) => PG(a-13:0/i-24:0) + Phosphate; catalyst: Phosphatidylglycerophosphatase and protein-tyrosine phosphatase 1 (PTPMT1)
7. CDP-DG(a-15:0/i-19:0) + PG(a-13:0/i-24:0) => Cytidine monophosphate + CL(a-13:0/i-24:0/a-15:0/i-19:0); catalyst: Cardiolipin synthase (CRLS1)

Linked pathways
Glycolysis via Dihydroxyacetone phosphate

Proteins
Phosphatidate cytidylyltransferase 2 (CDS2, O95674); Cardiolipin synthase (CRLS1, Q9UJA2); CDP-diacylglycerol--glycerol-3-phosphate 3-phosphatidyltransferase, mitochondrial (PGS1, Q32NB8); Glycerol-3-phosphate acyltransferase 1, mitochondrial (GPAM, Q9HCL2); Glycerol-3-phosphate dehydrogenase [NAD(+)], cytoplasmic (GPD1, P21695); Phosphatidylglycerophosphatase and protein-tyrosine phosphatase 1 (PTPMT1, Q8WUK0); 1-acyl-sn-glycerol-3-phosphate acyltransferase epsilon (AGPAT5, Q9NUQ2)

Metabolites
Anteisotridecanoyl-CoA; CDP-DG(a-13:0/i-24:0); CDP-DG(a-15:0/i-19:0); CL(a-13:0/i-24:0/a-15:0/i-19:0); Coenzyme A; Cytidine monophosphate; Cytidine triphosphate; Dihydroxyacetone phosphate; Glycerol 3-phosphate; Hydrogen Ion; Isotetracosanoyl-CoA; LPA(a-13:0/0:0); NAD; NADH; PA(a-13:0/i-24:0); PG(a-13:0/i-24:0); PGP(a-13:0/i-24:0); Phosphate; Pyrophosphate; Water

References
PMID 16678169, PMID 21173190, PMID 22409430, PMID 18238778, PMID 16460752, PMID 24549054, PMID 7772607, PMID 14702039, PMID 17974005